# Cardiolipin Biosynthesis CL(16:0/16:0/16:0/18:3(6Z,9Z,12Z)) (SMP0083363, PW084381)

Organism: Caenorhabditis elegans
Category: Metabolite Pathway / Metabolic

## Description
Cardiolipin (CL) is an important component of the inner mitochondrial membrane where it constitutes about 20% of the total lipid composition. It is essential for the optimal function of numerous enzymes that are involved in mitochondrial energy metabolism (Wikipedia). Cardiolipin biosynthesis occurs mainly in the mitochondria, but there also exists an alternative synthesis route for CDP-diacylglycerol that takes place in the endoplasmic reticulum. This second route may supplement this pathway. All membrane-localized enzymes are coloured dark green in the image. First, dihydroxyacetone phosphate (or glycerone phosphate) from glycolysis is used by the cytosolic enzyme glycerol-3-phosphate dehydrogenase [NAD(+)] to synthesize sn-glycerol 3-phosphate. Second, the mitochondrial outer membrane enzyme glycerol-3-phosphate acyltransferase esterifies an acyl-group to the sn-1 position of sn-glycerol 3-phosphate to form 1-acyl-sn-glycerol 3-phosphate (lysophosphatidic acid or LPA). Third, the enzyme 1-acyl-sn-glycerol-3-phosphate acyltransferase converts LPA into phosphatidic acid (PA or 1,2-diacyl-sn-glycerol 3-phosphate) by esterifying an acyl-group to the sn-2 position of the glycerol backbone. PA is then transferred to the inner mitochondrial membrane to continue cardiolipin synthesis. Fourth, magnesium-dependent phosphatidate cytidylyltransferase catalyzes the conversion of PA into CDP-diacylglycerol. Fifth, CDP-diacylglycerol--glycerol-3-phosphate 3-phosphatidyltransferase synthesizes phosphatidylglycerophosphate (PGP). Sixth, phosphatidylglycerophosphatase and protein-tyrosine phosphatase dephosphorylates PGP to form phosphatidylglycerol (PG). Last, cardiolipin synthase catalyzes the synthesis of cardiolipin by transferring a phosphatidyl group from a second CDP-diacylglycerol to PG.

## Reactions and transport
1. NADH + Dihydroxyacetone phosphate + Hydrogen Ion => NAD + Glycerol 3-phosphate; enzyme: Glycerol-3-phosphate dehydrogenase [NAD(+)], cytoplasmic (gpdh-2)
2. Palmityl-CoA + Glycerol 3-phosphate => Coenzyme A + LPA(16:0/0:0); enzyme: Probable glycerol-3-phosphate acyltransferase, mitochondrial (acl-6)
3. Palmityl-CoA + LPA(16:0/0:0) => Coenzyme A + PA(16:0/16:0); enzyme: Putative 1-acyl-sn-glycerol-3-phosphate acyltransferase acl-1 (acl-1)
4. Transport: PA(16:0/16:0) [Mitochondrial Outer Membrane] => PA(16:0/16:0) [Mitochondrial Inner Membrane]
5. Cytidine triphosphate + PA(16:0/16:0) => Pyrophosphate + CDP-DG(16:0/16:0); enzyme: Phosphatidate cytidylyltransferase (cdgs-1); EC 2.7.7.41
6. Glycerol 3-phosphate + CDP-DG(16:0/16:0) => Cytidine monophosphate + PGP(16:0/16:0); enzyme: CDP-diacylglycerol--glycerol-3-phosphate 3-phosphatidyltransferase (pgs-1); EC 2.7.8.5
7. Water + PGP(16:0/16:0) => PG(16:0/16:0) + Phosphate; enzyme: Uncharacterized protein (F13D11.3)
8. PG(16:0/16:0) + CDP-DG(16:0/18:3(6Z,9Z,12Z)) => Cytidine monophosphate + CL(16:0/16:0/16:0/18:3(6Z,9Z,12Z)); enzyme: Probable cardiolipin synthase (CMP-forming) (crls-1)

## Linked pathways
Glycolysis via Dihydroxyacetone phosphate

## Proteins
Probable glycerol-3-phosphate dehydrogenase 2 (gpdh-2, P34517); Probable cardiolipin synthase (CMP-forming) (crls-1, O01916); Uncharacterized protein (F13D11.3, Q19388); CDP-diacylglycerol--glycerol-3-phosphate 3-phosphatidyltransferase (pgs-1, Q9BL79); Phosphatidate cytidylyltransferase (cdgs-1, P53439); Putative 1-acyl-sn-glycerol-3-phosphate acyltransferase acl-1 (acl-1, Q93841); Probable glycerol-3-phosphate acyltransferase, mitochondrial (acl-6, Q22949)

## Metabolites
CDP-DG(16:0/16:0); CDP-DG(16:0/18:3(6Z,9Z,12Z)); CL(16:0/16:0/16:0/18:3(6Z,9Z,12Z)); Coenzyme A; Cytidine monophosphate; Cytidine triphosphate; Dihydroxyacetone phosphate; Glycerol 3-phosphate; Hydrogen Ion; LPA(16:0/0:0); NAD; NADH; PA(16:0/16:0); PG(16:0/16:0); PGP(16:0/16:0); Palmityl-CoA; Phosphate; Pyrophosphate; Water

## References
PMID 22409430, PMID 28978773, PMID 26121959, PMID 7906398, PMID 9851916, PMID 24449268